One subsystem of HOP62 (SysBioChalmers/EnzymeConstrained_humanModels), a genome-scale metabolic model of Homo sapiens: 8 reactions and 13 genes.

reaction | equation | compartment | EC | gene rule | PMID
HMR_3164 | crotonyl-CoA + H2O => (S)-3-hydroxybutyryl-CoA | mitochondria | 4.2.1.17 | HADHA and EHHADH and ECHS1 | 1735445, 8012501, 8188243, 13295248
HMR_3166 | (S)-3-hydroxybutyryl-CoA + NAD+ => acetoacetyl-CoA + H+ + NADH | mitochondria | 1.1.1.35, 1.1.1.211 | HSD17B10 and HADHA and HADH | 10231530, 10329704, 1651711, 1735445, 6773478, 7150615, 8188243, 8687463, 9553139
HMR_3885 | acetoacetyl-CoA + CoA <=> 2 acetyl-CoA | mitochondria | 2.3.1.9 | ACAT1 | 10064897, 10806397, 1121274, 11330060, 15733928, 1679347, 16927236, 17236799, 1735445, 1979337, 3194209, 6131897, 6378901, 7911016, 8241273, 3709573
HMR_4250 | 2-amino-3-carboxymuconate semialdehyde => H+ + H2O + quinolinate | cytosol | - | - | -
HMR_8563 | H2O + indole-3-acetaldehyde + NAD+ => 2 H+ + indoleacetate + NADH | mitochondria | 1.2.1.4, 1.2.1.5 | ALDH2 or ALDH1B1 or ALDH7A1 | -
HMR_8564 | AKG + kynurenine => 4-(2-aminophenyl)-2,4-dioxobutanoate + glutamate | cytosol | 2.6.1.7 | AADAT or KYAT3 or KYAT1 | -
HMR_8566 | H+ + melatonin + NADPH + O2 => 6-hydroxymelatonin + H2O + NADP+ | cytosol | 1.14.14.1 | CYP1B1 | -
RE2426 | H2O + melatonin <=> 6-hydroxymelatonin + 2 H+ | cytosol | 3.4.21.59 | - | 12044950

Genes: HADHA, EHHADH, ECHS1, HSD17B10, HADH, ACAT1, ALDH2, ALDH1B1, ALDH7A1, AADAT, KYAT3, KYAT1, CYP1B1

Subsystem: Tryptophan metabolism